One subsystem of iCN652 (dxg-9527/mqc), a genome-scale metabolic model of Acinetobacter baumannii AYE: 6 reactions and 6 genes.
The model file names no subsystems; reactions are grouped by the subsystem or pathway that their identifiers have in BiGG, VMH, KEGG or MetaCyc, so a group may be only a fragment of its pathway.

1. Phosphoenolpyruvate carboxylase, EC 4.1.1.31
   CO2 + H2O + Phosphoenolpyruvate -> H+ + Oxaloacetate + Phosphate  (cytosol)
   Genes: ABAYE0028

2. Isocitrate lyase, EC 4.1.3.1
   Isocitrate <-> Glyoxylate + Succinate  (cytosol)
   Genes: ABAYE2783

3. Malate synthase, EC 2.3.3.9
   Acetyl-CoA + Glyoxylate + H2O -> CoA + H+ + L-Malate  (cytosol)
   Genes: ABAYE2053

4. Malic enzyme (NAD), EC 1.1.1.38, 1.1.1.39
   L-Malate + NAD+ -> CO2 + NADH + Pyruvate  (cytosol)
   Genes: ABAYE3731 or ABAYE1138

5. Malic enzyme (NADP), EC 1.1.1.40
   L-Malate + NADP+ -> CO2 + NADPH + Pyruvate  (cytosol)
   Genes: ABAYE3731 or ABAYE1138

6. Inorganic diphosphatase, EC 3.6.1.1
   H2O + Diphosphate -> H+ + 2 Phosphate  (cytosol)
   Genes: ABAYE3675

Subsystem: Anaplerotic Reactions